SRR9274694.asm1 (Gibbons-Lab/2021_microbiome_course_data): Exchange and demand reactions
Organism: an organism or community that the file does not name
283 reactions.

Boundary reactions, cytosol, leaves the system: 2-Octaprenyl-6-hydroxyphenol; P-Cresol; 4-Hydroxy-benzyl alcohol; S-Adenosyl-4-methylthio-2-oxobutanoate; Lipoate (protein bound); Siroheme.
Boundary reactions, extracellular space, both ways: (S)-Propane-1,2-diol; 2,5-diketo-D-gluconate; 2-Aminoethylphosphonate; 2-Dehydro-D-gluconate; N 2 methyl 3 5 dinitrophenyl 4 methyl 3 5 dinitroaniline; 2 methylpropanoic acid; 2-Phosphoglycolate; N N bis 3 5 dinitrotolyl amine; 3 AMP; 3 CMP; Guanosine 3 phosphate; 3 methylbutanoic acid; 3 UMP; 4-Amino-5-hydroxymethyl-2-methylpyrimidine; 4-Hydroxyphenylacetate; Trans 4 Hydroxy L proline; 4 Oxopentanoate; 5'-deoxyribose; 5-Methylthio-D-ribose; L-alanine-D-glutamate; L-alanine-L-glutamate; Alpha L Arabinan; L-Cysteate; 3 hydroxyheptanoic acid; 3 Hydroxy 7 phenylheptanoic acid; 3 Hydroxy 6 phenylhexanoic acid; 3 Hydroxy 8 phenyloctanoic acid; 3 Hydroxy 5 phenylpentanoic acic; 3 Hydroxypentanoic acid; 4-aminobenzoate-glutamate; D-Arabitol; L Arabinitol; Acetaldehyde; N-Acetyl-D-glucosamine; Cis-Aconitate; R Acetoin; Acetamide; Adenine; Ala L asp L; Ala L glu L; Ala-L-Thr-L; D-Alanine; L-Alanine; Ala-Gln; Ala-His; Ala-Leu; L-alanylglycine; Alginate 5 units of D mannuronate completelly acetylated; L-Arabinose; Alpha-L-Arabinan (3 subunits); L-Arginine; L-Asparagine; Arsenite; Arsenate; L-Aspartate; Biotin; Benzoate; Calcium; L-Carnosine; Cellobiose; Cys Gly; Choline; Choline sulfate; Citrate; Chloride; Carboxymycobactin T (R=8 carbon, final carbon is carboxyl group); CO2; Carbon monoxide; Coenzyme A; Co2+; L-Carnitine; Cytosine; Copper; Hydrogen cyanide; L-Cysteine; 2,3-dihydroxybenzoate; DAMP; Decanoate (n-C10:0); DCMP; DGMP; DIMP C10H12N4O7P; Deoxyribose; DTMP; DUMP; 1-deoxy-D-xylulose; Enterochelin; Ethanolamine; Formaldehyde; Fe2+; Iron (Fe3+); Fe(III)dicitrate; 2-3-dihydroxybenzoylserine trimer-Fe-III; Ferrypyoverdine P putida KT2440 specific; Fe-enterobactin; Folate; D-Fructose; L-Fucose; Fumarate; Sn-Glycero-3-phosphocholine; Sn-Glycero-3-phosphoethanolamine; Glycerophosphoglycerol; Sn-Glycero-3-phospho-1-inositol; Glycerophosphoserine; Beta D-Galactose; D-Galactose; D-Galactarate; D-Galactonate; D Galactarate; Galactomannan(n=4 repeat units mannose, alpha-1,4 man); Galactomannan(n=6 repeat units mannose, alpha-1,4 man); Galactitol; D-Galacturonate; Glycolaldehyde; D-Glucose; Glucomannan (n=4 repeat units, glc beta-1,4 man); Glucomannan (n=6 repeat units, glc beta-1,4 man); D Gluconate; D-Gluconate; D-Glucuronate; L-Glutamine; L-Glutamate; Beta-1,3/1,4-glucan (Barley, n=4, Glc beta1->3,4 Glc); Beta-1,3/1,4-glucan (Barley, n=6, Glc beta1->3,4 Glc); Gly asn L; Gly asp L; Gly-Cys; Glycine; Gly-Gln; Gly glu L; Gly-Leu; Gly-Met; Gly-Phe; Gly pro L C7H12N2O3; Gly-Tyr; D-Glyceraldehyde; Glycine betaine; Glycerol 2-phosphate; Glycerol 3-phosphate; Glycerol; Glycolate; Glycine-glycine-glutamine tripeptide; Oxidized glutathione; Reduced glutathione; Guanine; Hydrogen; Hydrogen peroxide; H2O; Hydrogen sulfide; H+; Hydroxylamine.
Boundary reactions, extracellular space, both ways: Bicarbonate; L-Histidine; Heptanoate; Hexanoate (n-C6:0); Isobutanol; Isocitrate; Indole 3 acetaldehyde; L-Isoleucine; Indole 3 acetate; Indole; Myo-Inositol; Iron bound extracellular staphyloferrin A; Iron bound extracellular staphyloferrin B; Potassium; D-Lactate; L-Lactate; Lactose; L-Leucine; Lipoate; Laminaribiose; L-Lysine; Lysine-glutamine-glycine tripeptide; L-Lyxose; M-Xylene; D-Malate; L-Malate; Maltose; Maltoheptaose; Maltohexaose; D-Mannose; Mannotetraose; Methanol; Met L ala L C8H16N2O3S; D-Methionine; L-Methionine; 1-O-methyl-Beta-D-glucuronate; L methionine R oxide; L Methionine S oxide; L-methionine-R-sulfoxide; L-Methionine Sulfoxide; Magnesium; Manganese; Molybdate; Methanesulfonate; Nitrogen; Ammonium; Nitrite; Nitrate; Nitric oxide; O2; Octadecenoate (n-C18:1); Octanoate (n-C8:0); Ornithine; Oxalate; P-methyltoluene; Phenylacetaldehyde; Phenylethyl alcohol; Phenethylamine; L-Phenylalanine; 7 Phenylheptanoic acid; 6 Phenylhexanoic acid; Protoheme; 8 Phenyloctanoic acid; 5 phenylvaleric acid; Phosphate; Pimelate; Diphosphate; L-Proline; L-Prolinylglycine; Proline-histidine-glutamine tripeptide; O-Phospho-L-serine; Pentanoate; Putrescine; Pyoverdine P putida specific; Alpha-D-Ribose 5-phosphate; Raffinose; D-Ribose; Riboflavin C17H20N4O6; L-Rhamnose; Sulfur; Salicylate; Salmochelin-S4; Salmochelin-S4-Fe-III; D-Sorbitol; Selenate; D-Serine; L-Serine; Serine-glutamine-glycine tripeptide; Siroheme; Shikimate; Selenite; Sulfite; Sulfate; Spermidine; Staphyloferrin A; Staphyloferrin B; Succinate; Sucrose; D-tartrate; Taurine; Thiocyanate; Thiamin; L-Threonine; L-Threonine O-3-phosphate; Thymine; 2 4 6 Trinitrotoluene; Toluene; Alpha,alpha'-Trehalose 6-phosphate; Trehalose; L-Tryptophan; Thiosulfate; L-Tyrosine; Undecaprenyl diphosphate; Undecaprenyl phosphate; UDPglucose; Uracil; Urate; Urea; L-Valine; Xanthine; Xanthosine 5'-phosphate; Xylotriose; D-Xylose; Xylan (4 backbone units, 1 glcur side chain); Xylan (8 backbone units, 2 glcur side chain); Xylobiose; Zinc.